EMBL GEMs Rubrobacter xylanophilus DSM 9941: genome-scale metabolic model of Rubrobacter xylanophilus DSM 9941
Built automatically with CarveMe from the RefSeq genome (Machado et al. 2018, PMID 30192979).

The model has 1614 reactions, 1152 metabolites and 767 genes. Metabolites by compartment: cytosol 825, periplasm 172, extracellular space 155.
The model file names no subsystems; reactions are grouped by the subsystem or pathway that their identifiers have in BiGG, VMH, KEGG or MetaCyc, so a group may be only a fragment of its pathway.

Subsystems (reactions, genes):
- Exchange and demand reactions: 157, 0
- Glycerophospholipid metabolism: 130, 17
- Cofactor and Prosthetic Group Biosynthesis: 120, 95
- Alternate Carbon Metabolism: 109, 96
- Transport, Inner Membrane: 104, 40
- Cell Envelope Biosynthesis: 94, 40
- Nucleotide Salvage Pathway: 89, 55
- Transport: 78, 67
- Transport, Outer Membrane Porin: 55, 1
- Membrane Lipid Metabolism: 52, 33
- Transport, extracellular: 36, 26
- Inorganic Ion Transport and Metabolism: 34, 19
- Arginine and proline metabolism: 27, 27
- Reactions with no subsystem: 26, 20
- PHAs Metabolism: 22, 2
- Purine and Pyrimidine Biosynthesis: 22, 25
- Glycolysis / Gluconeogenesis: 22, 23
- Valine, leucine, and isoleucine metabolism: 19, 16
- Tyrosine, Tryptophan, and Phenylalanine Metabolism: 19, 25
- Methionine Metabolism: 17, 9
- Amino acids and related molecules: 16, 14
- Oxidative Phosphorylation: 16, 12
- Histidine metabolism: 14, 16
- Cysteine Metabolism: 13, 13
- Threonine and Lysine Metabolism: 13, 19
- Pentose phosphate pathway: 12, 10
- Folate Metabolism: 11, 12
- Transport, Outer Membrane: 10, 1
- Citric Acid Cycle: 9, 14
- Carbohydrates and related molecules: 9, 6
- Aromatic Compounds Degradation, B Ketoadipate pathway: 8, 6
- Pyruvate metabolism: 8, 13
- Alanine and Aspartate Metabolism: 8, 11
- Glycine and Serine Metabolism: 8, 8
- Vitamins and Cofactor Biosynthesis: 7, 6
- Aromatic Compound degradation: 7, 4
- Valine, leucine and isoleucine degradation: 7, 9
- Phosphate and sulfur: 7, 1
- Central Metabolism: 7, 9
- Lipids: 6, 4
- Lysine metabolism: 6, 7
- Anaplerotic Reactions: 6, 6
- 4 hydroxyphenylacetate catabolism: 5, 4
- Nitrogen metabolism: 5, 5
- NAD Metabolism: 5, 3
- Nucleotides: 4, 2
- Murein Recycling: 4, 2
- TCA cycle: 4, 5
- Methylglyoxal Metabolism: 4, 7
- Sulfur metabolism: 4, 2
- Energy Metabolism: 4, 2
- Glutamate metabolism: 4, 6
- Glyoxylate and dicarboxylate metabolism: 4, 8
- Glycolysis: 3, 2
- Aromatic Acid Breakdown: 3, 5
- Butanoate metabolism: 3, 4
- Fatty Acid Degradation: 3, 3
- Nucleotide Metabolism: 3, 4
- Amino Acid Metabolism: 3, 4
- Purine metabolism: 3, 3
- Fatty acid synthesis: 3, 0
- Pyrimidine metabolism: 3, 4
- Pyrimidine catabolism: 3, 1
- Terpenoid backbone biosynthesis: 3, 2
- Polyprenyl Metabolism: 3, 2
- Fatty acid activation: 3, 2
- Membrane bioenergetics: 3, 2
- Galactose metabolism: 3, 0
- Glyoxylate Metabolism: 3, 3
- Fructose and mannose metabolism: 3, 3
- Murein Biosynthesis: 3, 5
- Nucleotides and nucleic acids: 3, 6
- Tyrosine metabolism: 2, 1
- Glycerolipid metabolism: 2, 3
- Glycine, serine and threonine metabolism: 2, 4
- Alternate Carbon and Nitrogen source, Amines and Polyamines Metabolism: 2, 2
- Aromatic Compounds Degradation, Toluene Pathway: 2, 2
- Other Amino Acid Metabolism: 2, 3
- Secondary transporters: 2, 0
- Folate biosynthesis: 2, 2
- Riboflavin metabolism: 2, 2
- Starch and sucrose metabolism: 2, 2
- Biomass and maintenance functions: 2, 2
- Gluconeogenesis: 2, 2
- Respiration: 2, 1
- Pentose and glucuronate interconversions: 2, 1
- Glycine, serine, alanine, and threonine metabolism: 2, 1
- Ubiquinone and other terpenoid-quinone biosynthesis: 1, 1
- Benzoate degradation: 1, 2
- Aminosugars metabolism: 1, 1
- Propanoate metabolism: 1, 3
- Coenzymes and prosthetic groups: 1, 0
- Purine metabolism (De novo): 1, 2
- Redox Metabolism: 1, 2
- Ubiquinone Biosynthesis: 1, 1
- Other function: 1, 1
- Transport, ABC system: 1, 3
- Methane metabolism: 1, 2
- One carbon pool by folate: 1, 2
- Calvin cycle/Pentose phosphate pathway: 1, 1
- Glutathione metabolism: 1, 1
- Citrate cycle (TCA cycle): 1, 1
- Channel-type facilitator: 1, 5
- Respiratory chain: 1, 1
- Photosynthesis: 1, 1
- Inositol phosphate metabolism: 1, 2
- 1 2 Propanediol Catabolism: 1, 1
- Inositol Metabolism: 1, 1
- Nicotinate and nicotinamide metabolism: 1, 1
- Other: 1, 0
- Nitrite metabolism: 1, 1
- CoA Biosynthesis: 1, 1
- Vitamin B6 metabolism: 1, 2
- Pyridoxine Metabolism: 1, 1
- Raffinose Metabolism: 1, 1
- Alternate Carbon source: 1, 1
- Cofactor Metabolism: 1, 1
- Alanine, aspartate and glutamate metabolism: 1, 2
- Oxidoreduction of electron transfer metabolites: 1, 1
- SUC transport: 1, 0
- Sulfur Cysteine and methionine metabolism: 1, 0
- Lipopolysaccharide biosynthesis: 1, 1
- Cofactor and Prosthetic Group Metabolism: 1, 3
- Thiamine metabolism: 1, 1
- Tryptophan metabolism: 1, 3
- Aminosugar metabolism: 1, 1
- UREA CYCLE: 1, 0

Biomass reaction Biomass reaction: 0.000215957 10-Formyltetrahydrofolate + 0.497466 L-Alanine + 0.000215957 S-Adenosyl-L-methionine + 0.286451 L-Arginine + 0.233442 L-Asparagine + 0.233442 L-Aspartate + 52.4155 ATP + 0.00504062 Calcium + 0.00504062 Chloride + 0.000557809 Coenzyme A + 9.68419e-05 Co2+ + 0.129292 CTP + 0.000686609 Cu2+ + 0.0886878 L-Cysteine + 0.0253397 DATP + 0.0261638 DCTP + 0.0261638 DGTP + 0.0253397 DTTP + 0.000215957 Flavin adenine dinucleotide oxidized + 0.00650293 Fe2+ + 0.00756142 Fe3+ + 0.254849 L-Glutamine + 0.254849 L-Glutamate + 0.59329 Glycine + 0.208303 GTP + 47.0666 H2O + 0.0917461 L-Histidine + 0.281354 L-Isoleucine + 0.189029 Potassium + 0.436303 L-Leucine + 0.332324 L-Lysine + 0.148832 L-Methionine + 0.00840103 Magnesium + 0.000215957 5,10-Methylenetetrahydrofolate + 0.000669178 Mn2+ + 9.68419e-05 Menaquinol 8 + 0.00177318 Nicotinamide adenine dinucleotide + 0.000432883 Nicotinamide adenine dinucleotide phosphate + 0.179414 L-Phenylalanine + 0.214074 L-Proline + 0.000215957 Pyridoxal 5'-phosphate + 0.000215957 Riboflavin + 0.208977 L-Serine + 0.004201 Sulfate + 0.000215957 5,6,7,8-Tetrahydrofolate + 0.000215957 Thiamine diphosphate + 0.245675 L-Threonine + 0.0550478 L-Tryptophan + 0.133541 L-Tyrosine + 0.0968419 Undecaprenyl-diphospho-N-acetylmuramoyl-(N-acetylglucosamine)-L-ala-D-glu-meso-2,6-diaminopimeloyl-D-ala-D-ala + 0.139553 UTP + 0.409798 L-Valine + 0.000330231 Zinc => 52.2462 ADP + 52.2462 H+ + 52.242 Phosphate + 0.749462 Diphosphate